Phospholipid Metabolism in Saccharomyces cerevisiae S288C
Subsystem of iAZ900 (updated from PMID: 21190580 with breaking some cycles) (auz107/DS_Lab), a genome-scale metabolic model of Saccharomyces cerevisiae S288C. It holds 8 reactions and 7 genes.

1. phospholipase B phosphatidylinositol yeast specific extracellular
   H2O + 0.005 phosphatidyl 1D myo inositol yeast specific → 0.02 Decanoate n C100 + 0.06 Dodecanoate n C120 + 0.5 sn Glycero 3 phospho 1 inositol + H + 0.27 Hexadecanoate n C160 + 0.17 Hexadecenoate n C161 + 0.05 octadecanoate n C180 + 0.24 octadecenoate n C181 + 0.09 octadecadienoate n C182 + 0.1 tetradecanoate n C140  (extra_organism)
   Genes: PLB1 or PLB2 or PLB3

2. phospholipase B phosphatidylcholine yeast specific
   H2O + 0.005 Phosphatidylcholine yeast specific → 0.02 Decanoate n C100 + 0.06 Dodecanoate n C120 + 0.5 sn Glycero 3 phosphocholine + H + 0.27 Hexadecanoate n C160 + 0.17 Hexadecenoate n C161 + 0.05 octadecanoate n C180 + 0.24 octadecenoate n C181 + 0.09 octadecadienoate n C182 + 0.1 tetradecanoate n C140  (cytosol)
   Genes: NTE1

3. phospholipase B phosphatidylcholine yeast specific extracellular
   H2O + 0.005 Phosphatidylcholine yeast specific → 0.02 Decanoate n C100 + 0.06 Dodecanoate n C120 + 0.5 sn Glycero 3 phosphocholine + H + 0.27 Hexadecanoate n C160 + 0.17 Hexadecenoate n C161 + 0.05 octadecanoate n C180 + 0.24 octadecenoate n C181 + 0.09 octadecadienoate n C182 + 0.1 tetradecanoate n C140  (extra_organism)
   Genes: PLB2 or PLB1

4. phospholipase D yeast specific
   H2O + 0.01 Phosphatidylcholine yeast specific → Choline + H + 0.01 Phosphatidate yeast specific  (cytosol)
   Genes: SPO14

5. 5 diphosphoinositol 1 2 3 4 6 pentakisphosphate diphosphohydrolase, EC 3.6.1.52
   H2O + 5 Diphosphoinositol pentakisphosphate → H + myo Inositol hexakisphosphate + Phosphate  (cytosol)
   Genes: DDP1

6. 5 diphosphoinositol 1 2 3 4 6 pentakisphosphate synthase, EC 2.7.4.21
   ATP + myo Inositol hexakisphosphate → ADP + 5 Diphosphoinositol pentakisphosphate  (cytosol)
   Genes: KCS1

7. diphosphoinositol 1 3 4 6 tetrakisphosphate diphosphohydrolase
   H2O + Diphosphoinositol tetrakisphosphate → H + 1D myo Inositol 1 3 4 5 6 pentakisphosphate + Phosphate  (cytosol)
   Genes: DDP1

8. diphosphoinositol 1 3 4 6 tetrakisphosphate synthase
   ATP + 1D myo Inositol 1 3 4 5 6 pentakisphosphate → ADP + Diphosphoinositol tetrakisphosphate  (cytosol)
   Genes: KCS1

Genes: PLB1, PLB2, PLB3, NTE1, SPO14, DDP1, KCS1